cvulgaris_SEED_model (BioSystemsUM/merlinv4_paper): cis-vaccenate biosynthesis
Organism: an organism or community that the file does not name
3 reactions and 6 genes.
The model file names no subsystems; reactions are grouped by the subsystem or pathway that their identifiers have in BiGG, VMH, KEGG or MetaCyc, so a group may be only a fragment of its pathway.

reaction | equation | compartment | EC | gene rule | PMID
RXN-9555 | H2O + Cis-vaccenoyl-ACPs <-> H+ + ACP + (11Z)-octadec-11-enoate | stroma_0 | 3.1.2.14 | maker_Scaffold_329-augustus-gene-0.180-mRNA-1 | -
FabF_d0 | CO2 + ACP + 3-oxo-cis-vaccenoyl-ACPs -> Malonyl-acyl-carrierprotein- + O-(S-9Z-hexadecenoylpantetheine-4'-phosphoryl)-L-serine residue | stroma_0 | 2.3.1.179 | maker_Scaffold_1489-augustus-gene-0.24-mRNA-1 or maker_Scaffold_359-augustus-gene-0.80-mRNA-1 or genemark_Scaffold_2003-abinit-gene-0.4-mRNA-1 or maker_Scaffold_805-augustus-gene-0.126-mRNA-1 | -
1.3.1.9-RXN | NAD + Cis-vaccenoyl-ACPs <-> NADH + H+ + a ( 2-trans-11-cis)-octadeca-2,11-dienoyl-[acyl-carrier protein] | stroma_0 | 1.3.1.9 | maker_Scaffold_224-augustus-gene-0.64-mRNA-1 | -

Genes: maker_Scaffold_1489-augustus-gene-0.24-mRNA-1, maker_Scaffold_359-augustus-gene-0.80-mRNA-1, genemark_Scaffold_2003-abinit-gene-0.4-mRNA-1, maker_Scaffold_805-augustus-gene-0.126-mRNA-1, maker_Scaffold_329-augustus-gene-0.180-mRNA-1, maker_Scaffold_224-augustus-gene-0.64-mRNA-1